One subsystem of m9-EX_glc_e:7.44Context_Model (extrevaro/e-merlin), a genome-scale metabolic model of Pseudomonas putida KT2440: 3 reactions and 5 genes.
The model file names no subsystems; reactions are grouped by the subsystem or pathway that their identifiers have in BiGG, VMH, KEGG or MetaCyc, so a group may be only a fragment of its pathway.

1. Dehydrogluconokinase, EC 2.7.1.13
   2-Dehydro-D-gluconate + ATP C10H12N5O13P3 + 2 H+ => 6-Phospho-2-dehydro-D-gluconate + ADP C10H12N5O10P2  (cytosol)
   Genes: PP_3378

2. Phosphogluconate 2 dehydrogenase, EC 1.1.1.43
   6-Phospho-2-dehydro-D-gluconate + NADPH <=> 6-Phospho-D-gluconate + 2 H+ + NADP+  (cytosol)
   Genes: PP_3376

3. Gluconate 2 dehydrogenase  periplasm
   D-Gluconate [periplasm] + Ubiquinone-8 [cytosol] <=> 2-Dehydro-D-gluconate [periplasm] + Ubiquinol-8 [cytosol]
   Genes: PP_3382 and PP_3383 and PP_3384

Subsystem: Glycolysis